AGORA2 Escherichia coli ONT H33 str C48 93: Transport, periplasmatic (part 5 of 5)
Organism: Escherichia coli ONT H33 str C48 93
1142 reactions.

926. Glucuronate transport in via proton symport SKF 104557 Carbamyl Glucuronide, periplasmatic
   H+ [periplasm] + SKF 104557 Carbamyl Glucuronide [periplasm] → H+ [cytosol] + SKF 104557 Carbamyl Glucuronide [cytosol]

927. beta-glucuronidase reaction product export SKF 104557  (N-Despropyl Ropinirole), periplasmatic
   SKF 104557 (N-Despropyl Ropinirole) [cytosol] → SKF 104557 (N-Despropyl Ropinirole) [periplasm]

928. SKF 104557  (N-Despropyl Ropinirole) diffusion extracellular to periplasm
   SKF 104557 (N-Despropyl Ropinirole) [extracellular space] ⇌ SKF 104557 (N-Despropyl Ropinirole) [periplasm]

929. SKF 96990 Glucuronide diffusion extracellular to periplasm
   SKF 96990 Glucuronide [extracellular space] ⇌ SKF 96990 Glucuronide [periplasm]

930. Glucuronate transport in via proton symport SKF 96990 Glucuronide, periplasmatic
   H+ [periplasm] + SKF 96990 Glucuronide [periplasm] → H+ [cytosol] + SKF 96990 Glucuronide [cytosol]

931. beta-glucuronidase reaction product export SKF 96990, periplasmatic
   SKF 96990 [cytosol] → SKF 96990 [periplasm]

932. SKF 96990 diffusion extracellular to periplasm
   SKF 96990 [extracellular space] ⇌ SKF 96990 [periplasm]

933. SKF 89124 Glucuronide diffusion extracellular to periplasm
   SKF 89124 Glucuronide [extracellular space] ⇌ SKF 89124 Glucuronide [periplasm]

934. Glucuronate transport in via proton symport SKF 89124 Glucuronide, periplasmatic
   H+ [periplasm] + SKF 89124 Glucuronide [periplasm] → H+ [cytosol] + SKF 89124 Glucuronide [cytosol]

935. beta-glucuronidase reaction product export Hydroxy Ropinirole, periplasmatic
   Hydroxy Ropinirole [cytosol] → Hydroxy Ropinirole [periplasm]

936. Hydroxy Ropinirole diffusion extracellular to periplasm
   Hydroxy Ropinirole [extracellular space] ⇌ Hydroxy Ropinirole [periplasm]

937. rosuvastatin-glucuronide diffusion extracellular to periplasm
   rosuvastatin-glucuronide [extracellular space] ⇌ rosuvastatin-glucuronide [periplasm]

938. Glucuronate transport in via proton symport rosuvastatin-glucuronide, periplasmatic
   H+ [periplasm] + rosuvastatin-glucuronide [periplasm] → H+ [cytosol] + rosuvastatin-glucuronide [cytosol]

939. beta-glucuronidase reaction product export rosuvastatin, periplasmatic
   rosuvastatin [cytosol] → rosuvastatin [periplasm]

940. rosuvastatin diffusion extracellular to periplasm
   rosuvastatin [extracellular space] ⇌ rosuvastatin [periplasm]

941. R-6-Hydroxywarfarin Glucuronate diffusion extracellular to periplasm
   R-6-Hydroxywarfarin Glucuronate [extracellular space] ⇌ R-6-Hydroxywarfarin Glucuronate [periplasm]

942. Glucuronate transport in via proton symport R-6-Hydroxywarfarin Glucuronate, periplasmatic
   R-6-Hydroxywarfarin Glucuronate [periplasm] + H+ [periplasm] → R-6-Hydroxywarfarin Glucuronate [cytosol] + H+ [cytosol]

943. beta-glucuronidase reaction product export R-6-Hydroxywarfarin, periplasmatic
   R-6-Hydroxywarfarin [cytosol] → R-6-Hydroxywarfarin [periplasm]

944. R-6-Hydroxywarfarin diffusion extracellular to periplasm
   R-6-Hydroxywarfarin [extracellular space] ⇌ R-6-Hydroxywarfarin [periplasm]

945. R-7-Hydroxy Warfarin Glucuronate diffusion extracellular to periplasm
   R-7-Hydroxy Warfarin Glucuronate [extracellular space] ⇌ R-7-Hydroxy Warfarin Glucuronate [periplasm]

946. Glucuronate transport in via proton symport R-7-Hydroxy Warfarin Glucuronate, periplasmatic
   R-7-Hydroxy Warfarin Glucuronate [periplasm] + H+ [periplasm] → R-7-Hydroxy Warfarin Glucuronate [cytosol] + H+ [cytosol]

947. beta-glucuronidase reaction product export R-7-Hydroxywarfarin, periplasmatic
   R-7-Hydroxywarfarin [cytosol] → R-7-Hydroxywarfarin [periplasm]

948. R-7-Hydroxywarfarin diffusion extracellular to periplasm
   R-7-Hydroxywarfarin [extracellular space] ⇌ R-7-Hydroxywarfarin [periplasm]

949. R-8-Hydroxywarfarin Glucuronate diffusion extracellular to periplasm
   R-8-Hydroxywarfarin Glucuronate [extracellular space] ⇌ R-8-Hydroxywarfarin Glucuronate [periplasm]

950. Glucuronate transport in via proton symport R-8-Hydroxywarfarin Glucuronate, periplasmatic
   R-8-Hydroxywarfarin Glucuronate [periplasm] + H+ [periplasm] → R-8-Hydroxywarfarin Glucuronate [cytosol] + H+ [cytosol]

951. beta-glucuronidase reaction product export R-8-Hydroxywarfarin, periplasmatic
   R-8-Hydroxywarfarin [cytosol] → R-8-Hydroxywarfarin [periplasm]

952. R-8-Hydroxywarfarin diffusion extracellular to periplasm
   R-8-Hydroxywarfarin [extracellular space] ⇌ R-8-Hydroxywarfarin [periplasm]

953. Salicin diffusion extracellular to periplasm
   Salicin [extracellular space] ⇌ Salicin [periplasm]

954. salicin transport via PEP:Pyr PTS, periplasmatic
   Phosphoenolpyruvate [cytosol] + Salicin [periplasm] → Pyruvate [cytosol] + Salicin 6-phosphate [cytosol]

955. D-glucitol diffusion extracellular to periplasm
   D-glucitol [extracellular space] ⇌ D-glucitol [periplasm]

956. D sorbitol transport via PEPPyr PTS, periplasmatic
   Phosphoenolpyruvate [cytosol] + D-glucitol [periplasm] → Pyruvate [cytosol] + D-Sorbitol 6-phosphate [cytosol]

957. beta-glucuronidase reaction product export Sb-611855 (Intermediate Of M3), periplasmatic
   Sb-611855 (Intermediate Of M3) [cytosol] → Sb-611855 (Intermediate Of M3) [periplasm]

958. Sb-611855 (Intermediate Of M3) diffusion extracellular to periplasm
   Sb-611855 (Intermediate Of M3) [extracellular space] ⇌ Sb-611855 (Intermediate Of M3) [periplasm]

959. beta-glucuronidase reaction product export Sb_Y (Intermediate Of M4), periplasmatic
   Sb_Y (Intermediate Of M4) [cytosol] → Sb_Y (Intermediate Of M4) [periplasm]

960. Sb_Y (Intermediate Of M4) diffusion extracellular to periplasm
   Sb_Y (Intermediate Of M4) [extracellular space] ⇌ Sb_Y (Intermediate Of M4) [periplasm]

961. SCH 488128 diffusion extracellular to periplasm
   SCH 488128 [extracellular space] ⇌ SCH 488128 [periplasm]

962. Glucuronate transport in via proton symport SCH 488128, periplasmatic
   H+ [periplasm] + SCH 488128 [periplasm] → H+ [cytosol] + SCH 488128 [cytosol]

963. SCH 57871 Glucuronide diffusion extracellular to periplasm
   SCH 57871 Glucuronide [extracellular space] ⇌ SCH 57871 Glucuronide [periplasm]

964. Glucuronate transport in via proton symport SCH 57871 Glucuronide, periplasmatic
   H+ [periplasm] + SCH 57871 Glucuronide [periplasm] → H+ [cytosol] + SCH 57871 Glucuronide [cytosol]

965. beta-glucuronidase reaction product export SCH 57871, periplasmatic
   SCH 57871 [cytosol] → SCH 57871 [periplasm]

966. SCH 57871 diffusion extracellular to periplasm
   SCH 57871 [extracellular space] ⇌ SCH 57871 [periplasm]

967. selenite diffusion extracellular to periplasm
   selenite [extracellular space] ⇌ selenite [periplasm]

968. selenate diffusion extracellular to periplasm
   selenate [extracellular space] ⇌ selenate [periplasm]

969. D-serine diffusion extracellular to periplasm
   D-serine [extracellular space] ⇌ D-serine [periplasm]

970. d_Serine transport via proton symport, periplasmatic
   H+ [periplasm] + D-serine [periplasm] ⇌ H+ [cytosol] + D-serine [cytosol]

971. L-serine diffusion extracellular to periplasm
   L-serine [extracellular space] ⇌ L-serine [periplasm]

972. Major Facilitator (Mfs) Tcdb:2.A.18.8.1, periplasmatic
   H+ [periplasm] + L-serine [periplasm] → H+ [cytosol] + L-serine [cytosol]

973. Major Facilitator (Mfs) Tcdb:2.A.1.44.1, periplasmatic
   L-serine [periplasm] ⇌ L-serine [cytosol]

974. Nw 1689 Acyl Glucuronide diffusion extracellular to periplasm
   Nw 1689 Acyl Glucuronide [extracellular space] ⇌ Nw 1689 Acyl Glucuronide [periplasm]

975. Glucuronate transport in via proton symport Nw 1689 Acyl Glucuronide, periplasmatic
   H+ [periplasm] + Nw 1689 Acyl Glucuronide [periplasm] → H+ [cytosol] + Nw 1689 Acyl Glucuronide [cytosol]

976. beta-glucuronidase reaction product export Nw 1689 (N-Dealkylated Safinamide), periplasmatic
   Nw 1689 (N-Dealkylated Safinamide) [cytosol] → Nw 1689 (N-Dealkylated Safinamide) [periplasm]

977. Nw 1689 (N-Dealkylated Safinamide) diffusion extracellular to periplasm
   Nw 1689 (N-Dealkylated Safinamide) [extracellular space] ⇌ Nw 1689 (N-Dealkylated Safinamide) [periplasm]

978. Sulfathiazole Glucuronide diffusion extracellular to periplasm
   Sulfathiazole Glucuronide [extracellular space] ⇌ Sulfathiazole Glucuronide [periplasm]

979. Glucuronate transport in via proton symport Sulfathiazole Glucuronide, periplasmatic
   H+ [periplasm] + Sulfathiazole Glucuronide [periplasm] → H+ [cytosol] + Sulfathiazole Glucuronide [cytosol]

980. beta-glucuronidase reaction product export Sulfathiazole, periplasmatic
   Sulfathiazole [cytosol] → Sulfathiazole [periplasm]

981. Sulfathiazole diffusion extracellular to periplasm
   Sulfathiazole [extracellular space] ⇌ Sulfathiazole [periplasm]

982. Siroheme diffusion extracellular to periplasm
   Siroheme [extracellular space] ⇌ Siroheme [periplasm]

983. Siroheme transport via ABC system, periplasmatic
   ATP [cytosol] + H2O [cytosol] + Siroheme [periplasm] → ADP [cytosol] + H+ [cytosol] + phosphate [cytosol] + Siroheme [cytosol]

984. simvastatin-acyl-glucuronide diffusion extracellular to periplasm
   simvastatin-acyl-glucuronide [extracellular space] ⇌ simvastatin-acyl-glucuronide [periplasm]

985. Glucuronate transport in via proton symport simvastatin-acyl-glucuronide, periplasmatic
   H+ [periplasm] + simvastatin-acyl-glucuronide [periplasm] → H+ [cytosol] + simvastatin-acyl-glucuronide [cytosol]

986. 2-Sulfamoylacetylphenol Glucuronide diffusion extracellular to periplasm
   2-Sulfamoylacetylphenol Glucuronide [extracellular space] ⇌ 2-Sulfamoylacetylphenol Glucuronide [periplasm]

987. Glucuronate transport in via proton symport 2-Sulfamoylacetylphenol Glucuronide, periplasmatic
   H+ [periplasm] + 2-Sulfamoylacetylphenol Glucuronide [periplasm] → H+ [cytosol] + 2-Sulfamoylacetylphenol Glucuronide [cytosol]

988. beta-glucuronidase reaction product export 2-Sulfamoylacetylphenol, periplasmatic
   2-Sulfamoylacetylphenol [cytosol] → 2-Sulfamoylacetylphenol [periplasm]

989. 2-Sulfamoylacetylphenol diffusion extracellular to periplasm
   2-Sulfamoylacetylphenol [extracellular space] ⇌ 2-Sulfamoylacetylphenol [periplasm]

990. beta-glucuronidase reaction product export simvastatin dihydroxy acid form, periplasmatic
   simvastatin dihydroxy acid form [cytosol] → simvastatin dihydroxy acid form [periplasm]

991. simvastatin dihydroxy acid form diffusion extracellular to periplasm
   simvastatin dihydroxy acid form [extracellular space] ⇌ simvastatin dihydroxy acid form [periplasm]

992. SN38 glucuronide diffusion extracellular to periplasm
   SN38 glucuronide [extracellular space] ⇌ SN38 glucuronide [periplasm]

993. Glucuronate transport in via proton symport SN38 glucuronide, periplasmatic
   H+ [periplasm] + SN38 glucuronide [periplasm] → H+ [cytosol] + SN38 glucuronide [cytosol]

994. beta-glucuronidase reaction product export SN-38 (active metabolite of irinotecan), periplasmatic
   SN-38 [cytosol] → SN-38 [periplasm]

995. SN-38 diffusion extracellular to periplasm
   SN-38 [extracellular space] ⇌ SN-38 [periplasm]

996. sulfate diffusion extracellular to periplasm
   sulfate [extracellular space] ⇌ sulfate [periplasm]

997. sulfate transport in via proton symport, periplasmatic
   H+ [periplasm] + sulfate [periplasm] ⇌ H+ [cytosol] + sulfate [cytosol]

998. sulfate transport via ABC system, periplasmatic, EC 3.6.3.25
   ATP [cytosol] + H2O [cytosol] + sulfate [periplasm] → ADP [cytosol] + H+ [cytosol] + phosphate [cytosol] + sulfate [cytosol]

999. Spermidine diffusion extracellular to periplasm
   Spermidine [extracellular space] ⇌ Spermidine [periplasm]

1000. spermidine transport via ABC system, periplasmatic, EC 3.6.3.31
   ATP [cytosol] + H2O [cytosol] + Spermidine [periplasm] → ADP [cytosol] + H+ [cytosol] + phosphate [cytosol] + Spermidine [cytosol]

1001. Sulfinpyrazone Glucuronide diffusion extracellular to periplasm
   Sulfinpyrazone Glucuronide [extracellular space] ⇌ Sulfinpyrazone Glucuronide [periplasm]

1002. Glucuronate transport in via proton symport Sulfinpyrazone Glucuronide, periplasmatic
   H+ [periplasm] + Sulfinpyrazone Glucuronide [periplasm] → H+ [cytosol] + Sulfinpyrazone Glucuronide [cytosol]

1003. Sulfinpyrazone Sulfone Glucuronide diffusion extracellular to periplasm
   Sulfinpyrazone Sulfone Glucuronide [extracellular space] ⇌ Sulfinpyrazone Sulfone Glucuronide [periplasm]

1004. Glucuronate transport in via proton symport Sulfinpyrazone Sulfone Glucuronide, periplasmatic
   H+ [periplasm] + Sulfinpyrazone Sulfone Glucuronide [periplasm] → H+ [cytosol] + Sulfinpyrazone Sulfone Glucuronide [cytosol]

1005. beta-glucuronidase reaction product export Sulfinpyrazone Sulfone, periplasmatic
   Sulfinpyrazone Sulfone [cytosol] → Sulfinpyrazone Sulfone [periplasm]

1006. Sulfinpyrazone Sulfone diffusion extracellular to periplasm
   Sulfinpyrazone Sulfone [extracellular space] ⇌ Sulfinpyrazone Sulfone [periplasm]

1007. beta-glucuronidase reaction product export Sulfinpyrazone, periplasmatic
   Sulfinpyrazone [cytosol] → Sulfinpyrazone [periplasm]

1008. Sulfinpyrazone diffusion extracellular to periplasm
   Sulfinpyrazone [extracellular space] ⇌ Sulfinpyrazone [periplasm]

1009. Sitagliptin M3 (Ether Glucuronide Conjugate Of A Hydroxylated Derivative) diffusion extracellular to periplasm
   Sitagliptin M3 (Ether Glucuronide Conjugate Of A Hydroxylated Derivative) [extracellular space] ⇌ Sitagliptin M3 (Ether Glucuronide Conjugate Of A Hydroxylated Derivative) [periplasm]

1010. Glucuronate transport in via proton symport Sitagliptin M3 (Ether Glucuronide Conjugate Of A Hydroxylated Derivative), periplasm... <Preview truncated at 128 characters>
   H+ [periplasm] + Sitagliptin M3 (Ether Glucuronide Conjugate Of A Hydroxylated Derivative) [periplasm] → H+ [cytosol] + Sitagliptin M3 (Ether Glucuronide Conjugate Of A Hydroxylated Derivative) [cytosol]

1011. Sitagliptin M4 (N-Carbomyl Glucuronide Conjugate) diffusion extracellular to periplasm
   Sitagliptin M4 (N-Carbomyl Glucuronide Conjugate) [extracellular space] ⇌ Sitagliptin M4 (N-Carbomyl Glucuronide Conjugate) [periplasm]

1012. Glucuronate transport in via proton symport Sitagliptin M4 (N-Carbomyl Glucuronide Conjugate), periplasmatic
   H+ [periplasm] + Sitagliptin M4 (N-Carbomyl Glucuronide Conjugate) [periplasm] → H+ [cytosol] + Sitagliptin M4 (N-Carbomyl Glucuronide Conjugate) [cytosol]

1013. beta-glucuronidase reaction product export Sitagliptin, periplasmatic
   Sitagliptin [cytosol] → Sitagliptin [periplasm]

1014. Sitagliptin diffusion extracellular to periplasm
   Sitagliptin [extracellular space] ⇌ Sitagliptin [periplasm]

1015. Sucrose diffusion extracellular to periplasm
   Sucrose [extracellular space] ⇌ Sucrose [periplasm]

1016. sucrose transport via PEP:Pyr PTS, periplasmatic
   Phosphoenolpyruvate [cytosol] + Sucrose [periplasm] → Pyruvate [cytosol] + Sucrose 6-phosphate [cytosol]

1017. sulfoacetate diffusion extracellular to periplasm
   sulfoacetate [extracellular space] ⇌ sulfoacetate [periplasm]

1018. sulfoacetate transport via ABC system, periplasmatic
   ATP [cytosol] + H2O [cytosol] + sulfoacetate [periplasm] → ADP [cytosol] + H+ [cytosol] + phosphate [cytosol] + sulfoacetate [cytosol]

1019. S-4-Hydroxywarfarin Glucuronate diffusion extracellular to periplasm
   S-4-Hydroxywarfarin Glucuronate [extracellular space] ⇌ S-4-Hydroxywarfarin Glucuronate [periplasm]

1020. Glucuronate transport in via proton symport S-4-Hydroxywarfarin Glucuronate, periplasmatic
   S-4-Hydroxywarfarin Glucuronate [periplasm] + H+ [periplasm] → S-4-Hydroxywarfarin Glucuronate [cytosol] + H+ [cytosol]

1021. beta-glucuronidase reaction product export S-4-Hydroxywarfarin, periplasmatic
   S-4-Hydroxywarfarin [cytosol] → S-4-Hydroxywarfarin [periplasm]

1022. S-4-Hydroxywarfarin diffusion extracellular to periplasm
   S-4-Hydroxywarfarin [extracellular space] ⇌ S-4-Hydroxywarfarin [periplasm]

1023. S-6-Hydroxywarfarin Glucuronate diffusion extracellular to periplasm
   S-6-Hydroxywarfarin Glucuronate [extracellular space] ⇌ S-6-Hydroxywarfarin Glucuronate [periplasm]

1024. Glucuronate transport in via proton symport S-6-Hydroxywarfarin Glucuronate, periplasmatic
   S-6-Hydroxywarfarin Glucuronate [periplasm] + H+ [periplasm] → S-6-Hydroxywarfarin Glucuronate [cytosol] + H+ [cytosol]

1025. beta-glucuronidase reaction product export S-6-Hydroxywarfarin, periplasmatic
   S-6-Hydroxywarfarin [cytosol] → S-6-Hydroxywarfarin [periplasm]

1026. S-6-Hydroxywarfarin diffusion extracellular to periplasm
   S-6-Hydroxywarfarin [extracellular space] ⇌ S-6-Hydroxywarfarin [periplasm]

1027. D-Tagaturonate diffusion extracellular to periplasm
   D-Tagaturonate [extracellular space] ⇌ D-Tagaturonate [periplasm]

1028. D-Tagaturonate transport via ABC system, periplasmatic
   ATP [cytosol] + H2O [cytosol] + D-Tagaturonate [periplasm] → ADP [cytosol] + H+ [cytosol] + phosphate [cytosol] + D-Tagaturonate [cytosol]

1029. N-(2-Methyl-3-Chlorophenyl)-Anthranilic Acid diffusion extracellular to periplasm
   N-(2-Methyl-3-Chlorophenyl)-Anthranilic Acid [extracellular space] ⇌ N-(2-Methyl-3-Chlorophenyl)-Anthranilic Acid [periplasm]

1030. Glucuronate transport in via proton symport N-(2-Methyl-3-Chlorophenyl)-Anthranilic Acid, periplasmatic
   H+ [periplasm] + N-(2-Methyl-3-Chlorophenyl)-Anthranilic Acid [periplasm] → H+ [cytosol] + N-(2-Methyl-3-Chlorophenyl)-Anthranilic Acid [cytosol]

1031. Taurine diffusion extracellular to periplasm
   Taurine [extracellular space] ⇌ Taurine [periplasm]

1032. taurine transport via ABC system, periplasmatic, EC 3.6.3.36
   ATP [cytosol] + H2O [cytosol] + Taurine [periplasm] → ADP [cytosol] + H+ [cytosol] + phosphate [cytosol] + Taurine [cytosol]

1033. Troglitazone Glucuronide diffusion extracellular to periplasm
   Troglitazone Glucuronide [extracellular space] ⇌ Troglitazone Glucuronide [periplasm]

1034. Glucuronate transport in via proton symport Troglitazone Glucuronide, periplasmatic
   H+ [periplasm] + Troglitazone Glucuronide [periplasm] → H+ [cytosol] + Troglitazone Glucuronide [cytosol]

1035. beta-glucuronidase reaction product export Troglitazone, periplasmatic
   Troglitazone [cytosol] → Troglitazone [periplasm]

1036. Troglitazone diffusion extracellular to periplasm
   Troglitazone [extracellular space] ⇌ Troglitazone [periplasm]

1037. Tetrahydrofolate secretion, periplasmatic
   5,6,7,8-Tetrahydrofolate [cytosol] → 5,6,7,8-Tetrahydrofolate [periplasm]

1038. 5,6,7,8-Tetrahydrofolate diffusion extracellular to periplasm
   5,6,7,8-Tetrahydrofolate [extracellular space] ⇌ 5,6,7,8-Tetrahydrofolate [periplasm]

1039. Thiamin diffusion extracellular to periplasm
   Thiamin [extracellular space] ⇌ Thiamin [periplasm]

1040. thiamine transport via ABC system, periplasmatic
   ATP [cytosol] + H2O [cytosol] + Thiamin [periplasm] → ADP [cytosol] + H+ [cytosol] + phosphate [cytosol] + Thiamin [cytosol]

1041. Thiamine export via diffusion, periplasmatic
   Thiamin [cytosol] → Thiamin [periplasm]

1042. L-threonine diffusion extracellular to periplasm
   L-threonine [extracellular space] ⇌ L-threonine [periplasm]

1043. L-threonine reversible transport via proton symport, periplasmatic
   H+ [periplasm] + L-threonine [periplasm] ⇌ H+ [cytosol] + L-threonine [cytosol]

1044. beta-glucuronidase reaction product export thiomethyl-sulphoxide-conjugate-acetaminophen, periplasmatic
   thiomethyl-sulphoxide-conjugate-acetaminophen [cytosol] → thiomethyl-sulphoxide-conjugate-acetaminophen [periplasm]

1045. thiomethyl-sulphoxide-conjugate-acetaminophen diffusion extracellular to periplasm
   thiomethyl-sulphoxide-conjugate-acetaminophen [extracellular space] ⇌ thiomethyl-sulphoxide-conjugate-acetaminophen [periplasm]

1046. Thymidine diffusion extracellular to periplasm
   Thymidine [extracellular space] ⇌ Thymidine [periplasm]

1047. Thymidine Transport in via Proton Symport Reversible, periplasmatic
   H+ [periplasm] + Thymidine [periplasm] ⇌ H+ [cytosol] + Thymidine [cytosol]

1048. Thymidine Transport in via Sodium Symport, periplasmatic
   Sodium [periplasm] + Thymidine [periplasm] → Sodium [cytosol] + Thymidine [cytosol]

1049. beta-glucuronidase reaction product export Tolfenamic Acid 1A, periplasmatic
   Tolfenamic Acid 1A [cytosol] → Tolfenamic Acid 1A [periplasm]

1050. Tolfenamic Acid 1A diffusion extracellular to periplasm
   Tolfenamic Acid 1A [extracellular space] ⇌ Tolfenamic Acid 1A [periplasm]

1051. beta-glucuronidase reaction product export Tolfenamic Acid 1B, periplasmatic
   Tolfenamic Acid 1B [cytosol] → Tolfenamic Acid 1B [periplasm]

1052. Tolfenamic Acid 1B diffusion extracellular to periplasm
   Tolfenamic Acid 1B [extracellular space] ⇌ Tolfenamic Acid 1B [periplasm]

1053. beta-glucuronidase reaction product export Tolfenamic Acid 1X, periplasmatic
   Tolfenamic Acid 1X [cytosol] → Tolfenamic Acid 1X [periplasm]

1054. Tolfenamic Acid 1X diffusion extracellular to periplasm
   Tolfenamic Acid 1X [extracellular space] ⇌ Tolfenamic Acid 1X [periplasm]

1055. beta-glucuronidase reaction product export Tolfenamic Acid 2A, periplasmatic
   Tolfenamic Acid 2A [cytosol] → Tolfenamic Acid 2A [periplasm]

1056. Tolfenamic Acid 2A diffusion extracellular to periplasm
   Tolfenamic Acid 2A [extracellular space] ⇌ Tolfenamic Acid 2A [periplasm]

1057. beta-glucuronidase reaction product export Tolfenamic Acid 2, periplasmatic
   Tolfenamic Acid 2 [cytosol] → Tolfenamic Acid 2 [periplasm]

1058. Tolfenamic Acid 2 diffusion extracellular to periplasm
   Tolfenamic Acid 2 [extracellular space] ⇌ Tolfenamic Acid 2 [periplasm]

1059. beta-glucuronidase reaction product export Tolfenamic Acid 3, periplasmatic
   Tolfenamic Acid 3 [cytosol] → Tolfenamic Acid 3 [periplasm]

1060. Tolfenamic Acid 3 diffusion extracellular to periplasm
   Tolfenamic Acid 3 [extracellular space] ⇌ Tolfenamic Acid 3 [periplasm]

1061. beta-glucuronidase reaction product export Tolfenamic Acid 4, periplasmatic
   Tolfenamic Acid 4 [cytosol] → Tolfenamic Acid 4 [periplasm]

1062. Tolfenamic Acid 4 diffusion extracellular to periplasm
   Tolfenamic Acid 4 [extracellular space] ⇌ Tolfenamic Acid 4 [periplasm]

1063. N-(2-Hydroxymethyl-3-Chlorophenyl)-Anthranilic Acid  diffusion extracellular to periplasm
   N-(2-Hydroxymethyl-3-Chlorophenyl)-Anthranilic Acid [extracellular space] ⇌ N-(2-Hydroxymethyl-3-Chlorophenyl)-Anthranilic Acid [periplasm]

1064. Glucuronate transport in via proton symport N-(2-Hydroxymethyl-3-Chlorophenyl)-Anthranilic Acid, periplasmatic
   H+ [periplasm] + N-(2-Hydroxymethyl-3-Chlorophenyl)-Anthranilic Acid [periplasm] → H+ [cytosol] + N-(2-Hydroxymethyl-3-Chlorophenyl)-Anthranilic Acid [cytosol]

1065. N-(2-Hydroxymethyl-3-Chloro-4-Hydroxyphenyl)-Anthranilic Acid  diffusion extracellular to periplasm
   N-(2-Hydroxymethyl-3-Chloro-4-Hydroxyphenyl)-Anthranilic Acid [extracellular space] ⇌ N-(2-Hydroxymethyl-3-Chloro-4-Hydroxyphenyl)-Anthranilic Acid [periplasm]

1066. Glucuronate transport in via proton symport N-(2-Hydroxymethyl-3-Chloro-4-Hydroxyphenyl)-Anthranilic Acid, periplasmatic
   H+ [periplasm] + N-(2-Hydroxymethyl-3-Chloro-4-Hydroxyphenyl)-Anthranilic Acid [periplasm] → H+ [cytosol] + N-(2-Hydroxymethyl-3-Chloro-4-Hydroxyphenyl)-Anthranilic Acid [cytosol]

1067. N-(2-Formyl-3-Chlorophenyl) Anthranilic Acid  diffusion extracellular to periplasm
   N-(2-Formyl-3-Chlorophenyl) Anthranilic Acid [extracellular space] ⇌ N-(2-Formyl-3-Chlorophenyl) Anthranilic Acid [periplasm]

1068. Glucuronate transport in via proton symport N-(2-Formyl-3-Chlorophenyl) Anthranilic Acid, periplasmatic
   H+ [periplasm] + N-(2-Formyl-3-Chlorophenyl) Anthranilic Acid [periplasm] → H+ [cytosol] + N-(2-Formyl-3-Chlorophenyl) Anthranilic Acid [cytosol]

1069. Tolfenamic Acid M4A diffusion extracellular to periplasm
   Tolfenamic Acid M4A [extracellular space] ⇌ Tolfenamic Acid M4A [periplasm]

1070. Glucuronate transport in via proton symport Tolfenamic Acid M4A, periplasmatic
   H+ [periplasm] + Tolfenamic Acid M4A [periplasm] → H+ [cytosol] + Tolfenamic Acid M4A [cytosol]

1071. N-(2-Methyl-3- Chloro-4-Hydroxyphenyl)-Anthranilic Acid  diffusion extracellular to periplasm
   N-(2-Methyl-3- Chloro-4-Hydroxyphenyl)-Anthranilic Acid [extracellular space] ⇌ N-(2-Methyl-3- Chloro-4-Hydroxyphenyl)-Anthranilic Acid [periplasm]

1072. Glucuronate transport in via proton symport N-(2-Methyl-3- Chloro-4-Hydroxyphenyl)-Anthranilic Acid, periplasmatic
   H+ [periplasm] + N-(2-Methyl-3- Chloro-4-Hydroxyphenyl)-Anthranilic Acid [periplasm] → H+ [cytosol] + N-(2-Methyl-3- Chloro-4-Hydroxyphenyl)-Anthranilic Acid [cytosol]

1073. Tolfenamic Acid M5A diffusion extracellular to periplasm
   Tolfenamic Acid M5A [extracellular space] ⇌ Tolfenamic Acid M5A [periplasm]

1074. Glucuronate transport in via proton symport Tolfenamic Acid M5A, periplasmatic
   H+ [periplasm] + Tolfenamic Acid M5A [periplasm] → H+ [cytosol] + Tolfenamic Acid M5A [cytosol]

1075. Tolfenamic Acid M5B diffusion extracellular to periplasm
   Tolfenamic Acid M5B [extracellular space] ⇌ Tolfenamic Acid M5B [periplasm]

1076. Glucuronate transport in via proton symport Tolfenamic Acid M5B, periplasmatic
   H+ [periplasm] + Tolfenamic Acid M5B [periplasm] → H+ [cytosol] + Tolfenamic Acid M5B [cytosol]

1077. N-(2-Methyl-3-Chloro-5-Hydroxyphenyl)-Anthranilic Acid  diffusion extracellular to periplasm
   N-(2-Methyl-3-Chloro-5-Hydroxyphenyl)-Anthranilic Acid [extracellular space] ⇌ N-(2-Methyl-3-Chloro-5-Hydroxyphenyl)-Anthranilic Acid [periplasm]

1078. Glucuronate transport in via proton symport N-(2-Methyl-3-Chloro-5-Hydroxyphenyl)-Anthranilic Acid, periplasmatic
   H+ [periplasm] + N-(2-Methyl-3-Chloro-5-Hydroxyphenyl)-Anthranilic Acid [periplasm] → H+ [cytosol] + N-(2-Methyl-3-Chloro-5-Hydroxyphenyl)-Anthranilic Acid [cytosol]

1079. beta-glucuronidase reaction product export N-(2-Methyl-3-Chloro-5-Hydroxyphenyl)-Anthranilic Acid, periplasmatic
   N-(2-Methyl-3-Chloro-5-Hydroxyphenyl)-Anthranilic Acid [cytosol] → N-(2-Methyl-3-Chloro-5-Hydroxyphenyl)-Anthranilic Acid [periplasm]

1080. N-(2-Carboxy-3-Chlorophenyl)-Anthranilic Acid  diffusion extracellular to periplasm
   N-(2-Carboxy-3-Chlorophenyl)-Anthranilic Acid [extracellular space] ⇌ N-(2-Carboxy-3-Chlorophenyl)-Anthranilic Acid [periplasm]

1081. Glucuronate transport in via proton symport N-(2-Carboxy-3-Chlorophenyl)-Anthranilic Acid, periplasmatic
   H+ [periplasm] + N-(2-Carboxy-3-Chlorophenyl)-Anthranilic Acid [periplasm] → H+ [cytosol] + N-(2-Carboxy-3-Chlorophenyl)-Anthranilic Acid [cytosol]

1082. N-(2-Methyl-3-Chloro-4-Metoxyphenyl)-Anthranilic Acid  diffusion extracellular to periplasm
   N-(2-Methyl-3-Chloro-4-Metoxyphenyl)-Anthranilic Acid [extracellular space] ⇌ N-(2-Methyl-3-Chloro-4-Metoxyphenyl)-Anthranilic Acid [periplasm]

1083. Glucuronate transport in via proton symport N-(2-Methyl-3-Chloro-4-Metoxyphenyl)-Anthranilic Acid, periplasmatic
   H+ [periplasm] + N-(2-Methyl-3-Chloro-4-Metoxyphenyl)-Anthranilic Acid [periplasm] → H+ [cytosol] + N-(2-Methyl-3-Chloro-4-Metoxyphenyl)-Anthranilic Acid [cytosol]

1084. beta-glucuronidase reaction product export Tolfenamic Acid, periplasmatic
   Tolfenamic Acid [cytosol] → Tolfenamic Acid [periplasm]

1085. Tolfenamic Acid diffusion extracellular to periplasm
   Tolfenamic Acid [extracellular space] ⇌ Tolfenamic Acid [periplasm]

1086. Telmisartan Glucuronide diffusion extracellular to periplasm
   Telmisartan Glucuronide [extracellular space] ⇌ Telmisartan Glucuronide [periplasm]

1087. Glucuronate transport in via proton symport Telmisartan Glucuronide, periplasmatic
   H+ [periplasm] + Telmisartan Glucuronide [periplasm] → H+ [cytosol] + Telmisartan Glucuronide [cytosol]

1088. beta-glucuronidase reaction product export Telmisartan, periplasmatic
   Telmisartan [cytosol] → Telmisartan [periplasm]

1089. Telmisartan diffusion extracellular to periplasm
   Telmisartan [extracellular space] ⇌ Telmisartan [periplasm]

1090. beta-glucuronidase reaction product export thiomethyl-conjugate-acetaminophen, periplasmatic
   thiomethyl-conjugate-acetaminophen [cytosol] → thiomethyl-conjugate-acetaminophen [periplasm]

1091. thiomethyl-conjugate-acetaminophen diffusion extracellular to periplasm
   thiomethyl-conjugate-acetaminophen [extracellular space] ⇌ thiomethyl-conjugate-acetaminophen [periplasm]

1092. Trimethylamine N-oxide diffusion extracellular to periplasm
   Trimethylamine N-oxide [extracellular space] ⇌ Trimethylamine N-oxide [periplasm]

1093. trimethylamine diffusion extracellular to periplasm
   trimethylamine [extracellular space] ⇌ trimethylamine [periplasm]

1094. Tolcapone N-Acetyl Amino Glucuronide diffusion extracellular to periplasm
   Tolcapone N-Acetyl Amino Glucuronide [extracellular space] ⇌ Tolcapone N-Acetyl Amino Glucuronide [periplasm]

1095. Glucuronate transport in via proton symport Tolcapone N-Acetyl Amino Glucuronide, periplasmatic
   H+ [periplasm] + Tolcapone N-Acetyl Amino Glucuronide [periplasm] → H+ [cytosol] + Tolcapone N-Acetyl Amino Glucuronide [cytosol]

1096. beta-glucuronidase reaction product export Tolcapone N-Acetyl Amino Metabolite, periplasmatic
   Tolcapone N-Acetyl Amino Metabolite [cytosol] → Tolcapone N-Acetyl Amino Metabolite [periplasm]

1097. Tolcapone N-Acetyl Amino Metabolite diffusion extracellular to periplasm
   Tolcapone N-Acetyl Amino Metabolite [extracellular space] ⇌ Tolcapone N-Acetyl Amino Metabolite [periplasm]

1098. Tolcapone Amine Glucuronide diffusion extracellular to periplasm
   Tolcapone Amine Glucuronide [extracellular space] ⇌ Tolcapone Amine Glucuronide [periplasm]

1099. Glucuronate transport in via proton symport Tolcapone Amine Glucuronide, periplasmatic
   H+ [periplasm] + Tolcapone Amine Glucuronide [periplasm] → H+ [cytosol] + Tolcapone Amine Glucuronide [cytosol]

1100. beta-glucuronidase reaction product export Tolcapone Amine Derivative, periplasmatic
   Tolcapone Amine Derivative [cytosol] → Tolcapone Amine Derivative [periplasm]

1101. Tolcapone Amine Derivative diffusion extracellular to periplasm
   Tolcapone Amine Derivative [extracellular space] ⇌ Tolcapone Amine Derivative [periplasm]

1102. Tolcapone 3-Beta-D-Glucuronide diffusion extracellular to periplasm
   Tolcapone 3-Beta-D-Glucuronide [extracellular space] ⇌ Tolcapone 3-Beta-D-Glucuronide [periplasm]

1103. Glucuronate transport in via proton symport Tolcapone 3-Beta-D-Glucuronide, periplasmatic
   H+ [periplasm] + Tolcapone 3-Beta-D-Glucuronide [periplasm] → H+ [cytosol] + Tolcapone 3-Beta-D-Glucuronide [cytosol]

1104. beta-glucuronidase reaction product export Tolcapone?Ñ?è, periplasmatic
   Tolcapone [cytosol] → Tolcapone [periplasm]

1105. Tolcapone?Ñ?è diffusion extracellular to periplasm
   Tolcapone [extracellular space] ⇌ Tolcapone [periplasm]

1106. beta-glucuronidase reaction product export Tempol Hydroxylamine, periplasmatic
   Tempol Hydroxylamine [cytosol] → Tempol Hydroxylamine [periplasm]

1107. Tempol Hydroxylamine diffusion extracellular to periplasm
   Tempol Hydroxylamine [extracellular space] ⇌ Tempol Hydroxylamine [periplasm]

1108. Tempol 1-O-Glucuronide And 4-O-Glucoside diffusion extracellular to periplasm
   Tempol 1-O-Glucuronide And 4-O-Glucoside [extracellular space] ⇌ Tempol 1-O-Glucuronide And 4-O-Glucoside [periplasm]

1109. Glucuronate transport in via proton symport Tempol 1-O-Glucuronide And 4-O-Glucoside, periplasmatic
   H+ [periplasm] + Tempol 1-O-Glucuronide And 4-O-Glucoside [periplasm] → H+ [cytosol] + Tempol 1-O-Glucuronide And 4-O-Glucoside [cytosol]

1110. Tempol 4-O-Glucuronide diffusion extracellular to periplasm
   Tempol 4-O-Glucuronide [extracellular space] ⇌ Tempol 4-O-Glucuronide [periplasm]

1111. Glucuronate transport in via proton symport Tempol 4-O-Glucuronide, periplasmatic
   H+ [periplasm] + Tempol 4-O-Glucuronide [periplasm] → H+ [cytosol] + Tempol 4-O-Glucuronide [cytosol]

1112. beta-glucuronidase reaction product export Tempol 4-O-Glucoside, periplasmatic
   Tempol 4-O-Glucoside [cytosol] → Tempol 4-O-Glucoside [periplasm]

1113. Tempol 4-O-Glucoside diffusion extracellular to periplasm
   Tempol 4-O-Glucoside [extracellular space] ⇌ Tempol 4-O-Glucoside [periplasm]

1114. Trehalose diffusion extracellular to periplasm
   Trehalose [extracellular space] ⇌ Trehalose [periplasm]

1115. trehalose transport via PEP:Pyr PTS, periplasmatic, EC 2.7.1.69
   Phosphoenolpyruvate [cytosol] + Trehalose [periplasm] → Pyruvate [cytosol] + alpha,alpha-Trehalose 6-phosphate [cytosol]

1116. L-tryptophan diffusion extracellular to periplasm
   L-tryptophan [extracellular space] ⇌ L-tryptophan [periplasm]

1117. L-tryptophan reversible transport via proton symport, periplasmatic
   H+ [periplasm] + L-tryptophan [periplasm] ⇌ H+ [cytosol] + L-tryptophan [cytosol]

1118. thiomethyl-sulphoxide-acetaminophen-glucuronide diffusion extracellular to periplasm
   thiomethyl-sulphoxide-acetaminophen-glucuronide [extracellular space] ⇌ thiomethyl-sulphoxide-acetaminophen-glucuronide [periplasm]

1119. Glucuronate transport in via proton symport thiomethyl-sulphoxide-acetaminophen-glucuronide, periplasmatic
   H+ [periplasm] + thiomethyl-sulphoxide-acetaminophen-glucuronide [periplasm] → H+ [cytosol] + thiomethyl-sulphoxide-acetaminophen-glucuronide [cytosol]

1120. thiosulfate(2-) diffusion extracellular to periplasm
   thiosulfate(2-) [extracellular space] ⇌ thiosulfate(2-) [periplasm]

1121. thiosulfate transport via ABC system, periplasmatic, EC 3.6.3.25
   ATP [cytosol] + H2O [cytosol] + thiosulfate(2-) [periplasm] → ADP [cytosol] + H+ [cytosol] + phosphate [cytosol] + thiosulfate(2-) [cytosol]

1122. tetradecanoate (n-C14:0) diffusion extracellular to periplasm
   tetradecanoate (n-C14:0) [extracellular space] ⇌ tetradecanoate (n-C14:0) [periplasm]

1123. Tetradecanoate transport via proton symport, periplasmatic
   H+ [periplasm] + tetradecanoate (n-C14:0) [periplasm] → H+ [cytosol] + tetradecanoate (n-C14:0) [cytosol]

1124. L-tyrosine diffusion extracellular to periplasm
   L-tyrosine [extracellular space] ⇌ L-tyrosine [periplasm]

1125. L-tyrosine reversible transport via proton symport, periplasmatic
   H+ [periplasm] + L-tyrosine [periplasm] ⇌ H+ [cytosol] + L-tyrosine [cytosol]

1126. uracil diffusion extracellular to periplasm
   uracil [extracellular space] ⇌ uracil [periplasm]

1127. uracil transport in via proton symport, periplasmatic
   H+ [periplasm] + uracil [periplasm] → H+ [cytosol] + uracil [cytosol]

1128. Uridine diffusion extracellular to periplasm
   Uridine [extracellular space] ⇌ Uridine [periplasm]

1129. Uridine Transport in via Proton Symport Reversible, periplasmatic
   H+ [periplasm] + Uridine [periplasm] ⇌ H+ [cytosol] + Uridine [cytosol]

1130. Uridine Transport in via Sodium Symport, periplasmatic
   Sodium [periplasm] + Uridine [periplasm] → Sodium [cytosol] + Uridine [cytosol]

1131. L-valine diffusion extracellular to periplasm
   L-valine [extracellular space] ⇌ L-valine [periplasm]

1132. L-valine transport via ABC system, periplasmatic
   ATP [cytosol] + H2O [cytosol] + L-valine [periplasm] → ADP [cytosol] + H+ [cytosol] + phosphate [cytosol] + L-valine [cytosol]

1133. L-valine reversible transport via proton symport, periplasmatic
   H+ [periplasm] + L-valine [periplasm] ⇌ H+ [cytosol] + L-valine [cytosol]

1134. Xanthine diffusion extracellular to periplasm
   Xanthine [extracellular space] ⇌ Xanthine [periplasm]

1135. xanthine transport in via proton symport, periplasmatic
   H+ [periplasm] + Xanthine [periplasm] → H+ [cytosol] + Xanthine [cytosol]

1136. xanthosine diffusion extracellular to periplasm
   xanthosine [extracellular space] ⇌ xanthosine [periplasm]

1137. Xanthosine transport via proton symport (periplasm), periplasmatic
   H+ [periplasm] + xanthosine [periplasm] ⇌ H+ [cytosol] + xanthosine [cytosol]

1138. aldehydo-D-xylose diffusion extracellular to periplasm
   aldehydo-D-xylose [extracellular space] ⇌ aldehydo-D-xylose [periplasm]

1139. D-xylose transport via ABC system, periplasmatic
   ATP [cytosol] + H2O [cytosol] + aldehydo-D-xylose [periplasm] → ADP [cytosol] + H+ [cytosol] + phosphate [cytosol] + aldehydo-D-xylose [cytosol]

1140. D-Xylose Reversible Transport, periplasmatic
   aldehydo-D-xylose [periplasm] ⇌ aldehydo-D-xylose [cytosol]

1141. Zinc diffusion extracellular to periplasm
   Zinc [extracellular space] ⇌ Zinc [periplasm]

1142. zinc transport via ABC system, periplasmatic, EC 3.6.3.5
   ATP [cytosol] + H2O [cytosol] + Zinc [periplasm] → ADP [cytosol] + H+ [cytosol] + phosphate [cytosol] + Zinc [cytosol]